One subsystem of EMBL GEMs Turicibacter sanguinis 2789STDY5834851, a genome-scale metabolic model of Turicibacter sanguinis 2789STDY5834851: 3 reactions and 1 gene.
The model file names no subsystems; reactions are grouped by the subsystem or pathway that their identifiers have in BiGG, VMH, KEGG or MetaCyc, so a group may be only a fragment of its pathway.

- FMN + H+ + NADPH → NADP+ + Flavin mononucleotide reduced in the cytosol. FMN reductase  NADPH dependent, no gene assigned.
- H+ + NADH + Menaquinone 7 → NAD+ + Menaquinol 7 in the cytosol. NADH dehydrogenase  Menaquinone 7  no proton, encoded by WP_055276449.1.
- 2 H+ [cytosol] + Nitrate [cytosol] + Menaquinol 7 [cytosol] → H2O [cytosol] + Nitrite [cytosol] + 2 H+ [extracellular space] + Menaquinone 7 [cytosol]. Nitrate reductase, no gene assigned.

Subsystem: Membrane bioenergetics